One subsystem of SRR9274680.asm1 (Gibbons-Lab/2021_microbiome_course_data), a genome-scale metabolic model of an organism or community that the file does not name: 45 reactions and 29 genes.
The model file names no subsystems; reactions are grouped by the subsystem or pathway that their identifiers have in BiGG, VMH, KEGG or MetaCyc, so a group may be only a fragment of its pathway.

1. L arabinitol transport via passive diffusion
   L Arabinitol [extracellular space] <-> L Arabinitol [cytosol]

2. 4 aminobutyrate reversible transport in via proton symport
   4-Aminobutanoate [extracellular space] + H+ [extracellular space] -> 4-Aminobutanoate [cytosol] + H+ [cytosol]
   Genes: k141_33_2

3. Acetaldehyde reversible transport
   Acetaldehyde [extracellular space] <-> Acetaldehyde [cytosol]
   Genes: none (spontaneous)

4. N-acetyl-D-mannosamine transport via PTS
   N-Acetyl-D-mannosamine [extracellular space] + Phosphoenolpyruvate [cytosol] -> N-Acetyl-D-mannosamine 6-phosphate [cytosol] + Pyruvate [cytosol]
   Genes: k141_16_121

5. N-acetylneuraminate proton symport
   N-Acetylneuraminate [extracellular space] + H+ [extracellular space] -> N-Acetylneuraminate [cytosol] + H+ [cytosol]
   Genes: k141_47_8

6. 2 oxoglutarate reversible transport via symport
   2-Oxoglutarate [extracellular space] + H+ [extracellular space] -> 2-Oxoglutarate [cytosol] + H+ [cytosol]
   Genes: k141_18_72 or k141_65_12

7. L alanine reversible transport via proton symport
   L-Alanine [extracellular space] + H+ [extracellular space] -> L-Alanine [cytosol] + H+ [cytosol]
   Genes: k141_47_38

8. Alanine-Sodium symporter
   L-Alanine [extracellular space] + Sodium [extracellular space] -> L-Alanine [cytosol] + Sodium [cytosol]
   Genes: k141_41_51 or k141_47_38 or k141_70_10

9. L arganine reversible transport via proton symport
   L-Arginine [extracellular space] + H+ [extracellular space] -> L-Arginine [cytosol] + H+ [cytosol]
   Genes: k141_33_2 or k141_41_51 or k141_78_10

10. ARGtiDF
   L-Arginine [extracellular space] <-> L-Arginine [cytosol]
   Genes: k141_41_51 or k141_70_10

11. CAATPS
   ATP [cytosol] + 2 Calcium [cytosol] + H2O [cytosol] -> ADP [cytosol] + 2 Calcium [extracellular space] + H+ [extracellular space] + Phosphate [cytosol]
   Genes: k141_85_44

12. CO2 transporter via diffusion
   CO2 [extracellular space] <-> CO2 [cytosol]
   Genes: none (spontaneous)

13. Deoxyribose transport via ABC system
   ATP [cytosol] + Deoxyribose [extracellular space] + H2O [cytosol] -> ADP [cytosol] + Deoxyribose [cytosol] + H+ [cytosol] + Phosphate [cytosol]
   Genes: k141_18_50 and k141_18_53 and k141_65_131

14. Ethanolamine transport via diffusion  extracellular
   Ethanolamine [extracellular space] <-> Ethanolamine [cytosol]

15. Iron  II  transport
   Fe2+ [extracellular space] -> Fe2+ [cytosol]
   Genes: k141_48_34

16. Transport of N-Formimidoyl-L-Glutamate
   N-Formimidoyl-L-glutamate [cytosol] <-> N-Formimidoyl-L-glutamate [extracellular space]

17. Glycoaldehydye reversible transport
   Glycolaldehyde [extracellular space] <-> Glycolaldehyde [cytosol]

18. Glyceraldehyde facilitated diffusion
   D-Glyceraldehyde [extracellular space] <-> D-Glyceraldehyde [cytosol]
   Genes: k141_16_120

19. Glycolate transport via diffusion
   Glycolate [extracellular space] <-> Glycolate [cytosol]

20. Glycerol transport via channel
   Glycerol [cytosol] <-> Glycerol [extracellular space]
   Genes: k141_16_120

21. Glycine reversible transport via proton symport
   Glycine [extracellular space] + H+ [extracellular space] -> Glycine [cytosol] + H+ [cytosol]
   Genes: k141_47_38 or k141_47_42

22. Guanine reversible transport via proton symport
   Guanine [extracellular space] + H+ [extracellular space] -> Guanine [cytosol] + H+ [cytosol]
   Genes: k141_42_7

23. H2O transport via diffusion
   H2O [extracellular space] <-> H2O [cytosol]
   Genes: k141_16_120 or k141_33_27 (can also be spontaneous)

24. HMR 9638
   4-Aminobutanal [cytosol] <-> 4-Aminobutanal [extracellular space]

25. Hypoxanthine reversible transport via proton symport
   H+ [extracellular space] + Hypoxanthine [extracellular space] -> H+ [cytosol] + Hypoxanthine [cytosol]
   Genes: k141_42_7

26. Potassium reversible transport  via proton symport
   H+ [extracellular space] + Potassium [extracellular space] -> H+ [cytosol] + Potassium [cytosol]
   Genes: k141_85_35 or k141_85_36 or (k141_85_35 and k141_85_36)

27. L lysine reversible transport via proton symport
   H+ [extracellular space] + L-Lysine [extracellular space] -> H+ [cytosol] + L-Lysine [cytosol]
   Genes: k141_33_2

28. LYStiDF
   L-Lysine [extracellular space] <-> L-Lysine [cytosol]
   Genes: k141_33_2 or k141_41_51 or k141_70_10

29. Maltotetraose transport via ABC system, EC 3.6.3
   ATP [cytosol] + H2O [cytosol] + Maltotetraose [extracellular space] -> ADP [cytosol] + H+ [cytosol] + Maltotetraose [cytosol] + Phosphate [cytosol]
   Genes: k141_65_77

30. Maltose transport in via proton symport
   H+ [extracellular space] + Maltose [extracellular space] -> H+ [cytosol] + Maltose [cytosol]
   Genes: k141_47_8

31. D mannose transport in via proton symport
   H+ [extracellular space] + D-Mannose [extracellular space] -> H+ [cytosol] + D-Mannose [cytosol]
   Genes: k141_47_8 or k141_65_69 or k141_68_16

32. Sodium proton antiporter  HNA is 11
   H+ [extracellular space] + Sodium [cytosol] -> H+ [cytosol] + Sodium [extracellular space]
   Genes: k141_39_26 or k141_49_5

33. Ammonia reversible transport
   Ammonium [extracellular space] <-> Ammonium [cytosol]
   Genes: k141_74_11

34. Heme transport
   Protoheme [extracellular space] <-> Protoheme [cytosol]

35. Phosphate reversible transport via symport
   H+ [extracellular space] + Phosphate [extracellular space] -> H+ [cytosol] + Phosphate [cytosol]
   Genes: k141_32_26

36. L proline reversible transport via proton symport
   H+ [extracellular space] + L-Proline [extracellular space] -> H+ [cytosol] + L-Proline [cytosol]
   Genes: k141_18_72 or k141_47_42 or k141_69_39

37. Na+/Proline-L symporter
   Sodium [extracellular space] + L-Proline [extracellular space] -> Sodium [cytosol] + L-Proline [cytosol]
   Genes: k141_69_39

38. Pyridoxine transport via diffusion
   Pyridoxine [extracellular space] <-> Pyridoxine [cytosol]

39. Spermidine transport in via proton antiport
   H+ [extracellular space] + Spermidine [cytosol] -> H+ [cytosol] + Spermidine [extracellular space]

40. Sucrose transport in via proton symport
   H+ [extracellular space] + Sucrose [extracellular space] -> H+ [cytosol] + Sucrose [cytosol]
   Genes: k141_47_8

41. Uracil transport via facilated diffusion
   Uracil [extracellular space] <-> Uracil [cytosol]
   Genes: k141_32_20

42. Urea transport via facilitate diffusion
   Urea [extracellular space] <-> Urea [cytosol]
   Genes: k141_16_120

43. Ornithine transport via diffusion
   Ornithine [extracellular space] <-> Ornithine [cytosol]
   Genes: k141_41_51 or k141_70_10

44. Putrescine/ornithine antiporter
   Ornithine [cytosol] + Putrescine [extracellular space] <-> Ornithine [extracellular space] + Putrescine [cytosol]
   Genes: k141_70_10

45. Orntithine reversible transport in via proton symport
   H+ [extracellular space] + Ornithine [extracellular space] -> H+ [cytosol] + Ornithine [cytosol]
   Genes: k141_33_2

Genes: k141_33_2, k141_16_121, k141_47_8, k141_18_72, k141_65_12, k141_47_38, k141_41_51, k141_70_10, k141_78_10, k141_85_44, k141_18_50, k141_18_53, k141_65_131, k141_48_34, k141_16_120, k141_47_42, k141_42_7, k141_33_27, k141_85_35, k141_85_36, k141_65_77, k141_65_69, k141_68_16, k141_39_26, k141_49_5, k141_74_11, k141_32_26, k141_69_39, k141_32_20

Subsystem: Transport, extracellular